One subsystem of Lactococcus lactis genome-scale model (opencobra/cobratoolbox), a genome-scale metabolic model of Lactococcus lactis: 4 reactions.

- 4-amino-2-methyl-5-phosphomethylpyrimidine + ATP -> 4-amino-2-methyl-5-diphosphomethylpyrimidine + ADP in the cytoplasm. thiD, no gene assigned.
- 4-amino-2-methyl-5-diphosphomethylpyrimidine + 4-methyl-5-(2- phosphoethyl)-thiazole -> diphosphate + thiamin monophosphate in the cytoplasm. thiE, no gene assigned.
- 4-amino-2-methyl-5-phosphomethylpyrimidine + ATP -> 4-amino-2-methyl-5-diphosphomethylpyrimidine + ADP in the cytoplasm. thiD, no gene assigned.
- 4-methyl-5-(2-hydroxyethyl)-thiazole + ATP -> 4-methyl-5-(2- phosphoethyl)-thiazole + ADP in the cytoplasm. thiM, no gene assigned.

Subsystem: Thiamine metabolism